Organism: Saccharomyces cerevisiae S288C
Source: YMDB

## Proteins
Probable 1-acyl-sn-glycerol-3-phosphate acyltransferase (SLC1, YDL052C, P33333); Glycerol-3-phosphate O-acyltransferase 1 (GPT1, YBL011W, P32784); Glycerol-3-phosphate O-acyltransferase 2 (GPT2, YKR067W, P36148); Lysophospholipid acyltransferase (ALE1, YOR175C, Q08548); CDP-diacylglycerol--glycerol-3-phosphate 3-phosphatidyltransferase (PGS1, YCL004W, P25578); Phosphatidate cytidylyltransferase (CDS1, YBR029C, P38221); Cardiolipin synthase (CRD1, YDL142C, Q07560); Lipase 5 (TGL5, YOR081C, Q12043); Lipase 4 (TGL4, YKR089C, P36165); Phosphatidylglycerophosphatase GEP4, mitochondrial (GEP4, YHR100C, P38812); Taz1p (N1NWI7); Cld1p (N1P9W4); Mitochondrial distribution and morphology protein 35 (MDM35, YKL053C-A, O60200); Mitochondrial distribution and morphology protein 10 (MDM10, YAL010C, P18409); Maintenance of mitochondrial morphology protein 1 (MMM1, YLL006W, P41800); Mitochondrial distribution and morphology protein 34 (MDM34, YGL219C, P53083); Phosphatidate cytidylyltransferase, mitochondrial (TAM41, YGR046W, P53230); Protein UPS1, mitochondrial (UPS1, YLR193C, Q05776); Lysophosphatidic acid:oleoyl-CoA acyltransferase 1 (LOA1, YPR139C, Q06508); Mitochondrial distribution and morphology protein 12 (MDM12, YOL009C, Q92328)

## Metabolites
Coenzyme A; Glycerol 3-phosphate; Pyrophosphate; LPA(16:0/0:0); Cytidine triphosphate; Palmityl-CoA; Dihydroxyacetone phosphate; Cytidine monophosphate; NADPH; NADP; hexadec-2-enoyl-CoA; palmitoyl-CoA; hydron; water; phosphate; PA(16:0/16:1(9Z)); CL(10:0/16:0/23:1(11Z)/23:1(11Z)); 1-MLCL(0:0/16:0/16:0/16:0); 2-MLCL(16:0/16:0/16:0/0:0); CDP-DG(10:0/16:0); CDP-DG(23:1(11Z)/23:1(11Z)); PA(10:0/16:0); PGP(16:0/16:0); PG(16:0/16:0); Glycerone phosphate

## Reactions of these enzymes among the pathway's metabolites
1. PA(10:0/16:0) + Hydrogen Ion + Cytidine triphosphate => Pyrophosphate + CDP-DG(10:0/16:0); enzyme: Phosphatidate cytidylyltransferase (CDS1), Phosphatidate cytidylyltransferase, mitochondrial (TAM41)
2. CDP-DG(10:0/16:0) + Glycerol 3-phosphate => PGP(16:0/16:0) + Hydrogen Ion + Cytidine monophosphate; enzyme: CDP-diacylglycerol--glycerol-3-phosphate 3-phosphatidyltransferase (PGS1)
3. PGP(16:0/16:0) + water => phosphate + PG(16:0/16:0); enzyme: Phosphatidylglycerophosphatase GEP4, mitochondrial (GEP4)
4. PG(16:0/16:0) + CDP-DG(23:1(11Z)/23:1(11Z)) => Cytidine monophosphate + Hydrogen Ion + CL(10:0/16:0/23:1(11Z)/23:1(11Z)); enzyme: Cardiolipin synthase (CRD1)
5. CL(10:0/16:0/23:1(11Z)/23:1(11Z)) => 1-MLCL(0:0/16:0/16:0/16:0); enzyme: Cld1p (N1P9W4)
6. 2-MLCL(16:0/16:0/16:0/0:0) => CL(10:0/16:0/23:1(11Z)/23:1(11Z)); enzyme: Taz1p (N1NWI7)

Pathway: Cardiolipin Biosynthesis CL(10:0/16:0/23:1(11Z)/23:1(11Z)) (PW005323)